One subsystem of AAA044O16Balanced (celawson87/reverseEcology), a genome-scale metabolic model of an organism or community that the file does not name: 26 reactions and 4 genes.

- 1,2-diisohexadecanoyl-sn-glycerol 3-phosphate + CTP ⇌ PPi + CDP-1,2-diisohexadecanoylglycerol in the cytoplasm. isohexadecanoyl-phosphatidate cytidylyltransferase (EC 2.7.7.41), encoded by AAA044O16_AnnotatedGenome.CDS.2398.
- CDP-1,2-diisohexadecanoylglycerol + Glycerol-3-phosphate ⇌ CMP + Diisohexadecanoylphosphatidylglycerophosphate in the cytoplasm. isohexadecanoyl-CDPdiacylglycerol:sn-glycerol-3-phosphate 3-phosphatidyltransferase (EC 2.7.8.5), encoded by AAA044O16_AnnotatedGenome.CDS.2431 or AAA044O16_AnnotatedGenome.CDS.1490 or AAA044O16_AnnotatedGenome.CDS.2574.
- CTP + 1,2-dioctadecanoyl-sn-glycerol 3-phosphate ⇌ PPi + CDP-1,2-dioctadecanoylglycerol in the cytoplasm. CDP-diacylglycerol synthetase (n-C18:0) (EC 2.7.7.41), encoded by AAA044O16_AnnotatedGenome.CDS.2398.
- Glycerol-3-phosphate + CDP-1,2-dioctadecanoylglycerol ⇌ CMP + Phosphatidylglycerophosphate dioctadecanoyl in the cytoplasm. Phosphatidylglycerol synthase (n-C18:0) (EC 2.7.8.5), encoded by AAA044O16_AnnotatedGenome.CDS.2431 or AAA044O16_AnnotatedGenome.CDS.1490 or AAA044O16_AnnotatedGenome.CDS.2574.
- 1,2-dianteisoheptadecanoyl-sn-glycerol 3-phosphate + CTP ⇌ PPi + CDP-1,2-dianteisoheptadecanoylglycerol in the cytoplasm. anteisoheptadecanoyl-phosphatidate cytidylyltransferase (EC 2.7.7.41), encoded by AAA044O16_AnnotatedGenome.CDS.2398.
- Glycerol-3-phosphate + CDP-1,2-dianteisoheptadecanoylglycerol ⇌ CMP + Dianteisoheptadecanoylphosphatidylglycerophosphate in the cytoplasm. anteisoheptadecanoyl-CDPdiacylglycerol:sn-glycerol-3-phosphate 3-phosphatidyltransferase (EC 2.7.8.5), encoded by AAA044O16_AnnotatedGenome.CDS.2431 or AAA044O16_AnnotatedGenome.CDS.1490 or AAA044O16_AnnotatedGenome.CDS.2574.
- CTP + 1,2-ditetradec-7-enoyl-sn-glycerol 3-phosphate ⇌ PPi + CDP-1,2-ditetradec-7-enoylglycerol in the cytoplasm. CDP-diacylglycerol synthetase (n-C14:1) (EC 2.7.7.41), encoded by AAA044O16_AnnotatedGenome.CDS.2398.
- Glycerol-3-phosphate + CDP-1,2-ditetradec-7-enoylglycerol ⇌ CMP + Phosphatidylglycerophosphate ditetradec-7-enoyl in the cytoplasm. Phosphatidylglycerol synthase (n-C14:1) (EC 2.7.8.5), encoded by AAA044O16_AnnotatedGenome.CDS.2431 or AAA044O16_AnnotatedGenome.CDS.1490 or AAA044O16_AnnotatedGenome.CDS.2574.
- CTP + 1,2-dihexadecanoyl-sn-glycerol 3-phosphate ⇌ PPi + CDP-1,2-dihexadecanoylglycerol in the cytoplasm. CDP-diacylglycerol synthetase (n-C16:0) (EC 2.7.7.41), encoded by AAA044O16_AnnotatedGenome.CDS.2398.
- Glycerol-3-phosphate + CDP-1,2-dihexadecanoylglycerol ⇌ CMP + Phosphatidylglycerophosphate dihexadecanoyl in the cytoplasm. Phosphatidylglycerol synthase (n-C16:0) (EC 2.7.8.5), encoded by AAA044O16_AnnotatedGenome.CDS.2431 or AAA044O16_AnnotatedGenome.CDS.1490 or AAA044O16_AnnotatedGenome.CDS.2574.
- CTP + 1,2-dioctadec-11-enoyl-sn-glycerol 3-phosphate ⇌ PPi + CDP-1,2-dioctadec-11-enoylglycerol in the cytoplasm. CDP-diacylglycerol synthetase (n-C18:1) (EC 2.7.7.41), encoded by AAA044O16_AnnotatedGenome.CDS.2398.
- Glycerol-3-phosphate + CDP-1,2-dioctadec-11-enoylglycerol ⇌ CMP + Phosphatidylglycerophosphate dioctadec-11-enoyl in the cytoplasm. Phosphatidylglycerol synthase (n-C18:1) (EC 2.7.8.5), encoded by AAA044O16_AnnotatedGenome.CDS.2431 or AAA044O16_AnnotatedGenome.CDS.1490 or AAA044O16_AnnotatedGenome.CDS.2574.
- CTP + 1,2-diisotetradecanoyl-sn-glycerol 3-phosphate ⇌ PPi + CDP-1,2-diisotetradecanoylglycerol in the cytoplasm. isotetradecanoyl-phosphatidate cytidylyltransferase (EC 2.7.7.41), encoded by AAA044O16_AnnotatedGenome.CDS.2398.
- Glycerol-3-phosphate + CDP-1,2-diisotetradecanoylglycerol ⇌ CMP + Diisotetradecanoylphosphatidylglycerophosphate in the cytoplasm. isotetradecanoyl-CDPdiacylglycerol:sn-glycerol-3-phosphate 3-phosphatidyltransferase (EC 2.7.8.5), encoded by AAA044O16_AnnotatedGenome.CDS.2431 or AAA044O16_AnnotatedGenome.CDS.1490 or AAA044O16_AnnotatedGenome.CDS.2574.
- CTP + 1,2-ditetradecanoyl-sn-glycerol 3-phosphate ⇌ PPi + CDP-1,2-ditetradecanoylglycerol in the cytoplasm. CDP-diacylglycerol synthetase (n-C14:0) (EC 2.7.7.41), encoded by AAA044O16_AnnotatedGenome.CDS.2398.
- Glycerol-3-phosphate + CDP-1,2-ditetradecanoylglycerol ⇌ CMP + Phosphatidylglycerophosphate ditetradecanoyl in the cytoplasm. Phosphatidylglycerol synthase (n-C14:0) (EC 2.7.8.5), encoded by AAA044O16_AnnotatedGenome.CDS.2431 or AAA044O16_AnnotatedGenome.CDS.1490 or AAA044O16_AnnotatedGenome.CDS.2574.
- CTP + 1,2-diisopentadecanoyl-sn-glycerol 3-phosphate ⇌ PPi + CDP-1,2-diisopentadecanoylglycerol in the cytoplasm. isopentadecanoyl-phosphatidate cytidylyltransferase (EC 2.7.7.41), encoded by AAA044O16_AnnotatedGenome.CDS.2398.
- Glycerol-3-phosphate + CDP-1,2-diisopentadecanoylglycerol ⇌ CMP + Diisopentadecanoylphosphatidylglycerophosphate in the cytoplasm. isopentadecanoyl-CDPdiacylglycerol:sn-glycerol-3-phosphate 3-phosphatidyltransferase (EC 2.7.8.5), encoded by AAA044O16_AnnotatedGenome.CDS.2431 or AAA044O16_AnnotatedGenome.CDS.1490 or AAA044O16_AnnotatedGenome.CDS.2574.
- CTP + 1,2-didodecanoyl-sn-glycerol 3-phosphate ⇌ PPi + CDP-1,2-didodecanoylglycerol in the cytoplasm. CDP-diacylglycerol synthetase (n-C12:0) (EC 2.7.7.41), encoded by AAA044O16_AnnotatedGenome.CDS.2398.
- Glycerol-3-phosphate + CDP-1,2-didodecanoylglycerol ⇌ CMP + Phosphatidylglycerophosphate didodecanoyl in the cytoplasm. Phosphatidylglycerol synthase (n-C12:0) (EC 2.7.8.5), encoded by AAA044O16_AnnotatedGenome.CDS.2431 or AAA044O16_AnnotatedGenome.CDS.1490 or AAA044O16_AnnotatedGenome.CDS.2574.
- CTP + 1,2-dianteisopentadecanoyl-sn-glycerol 3-phosphate ⇌ PPi + CDP-1,2-dianteisopentadecanoylglycerol in the cytoplasm. anteisopentadecanoyl-phosphatidate cytidylyltransferase (EC 2.7.7.41), encoded by AAA044O16_AnnotatedGenome.CDS.2398.
- Glycerol-3-phosphate + CDP-1,2-dianteisopentadecanoylglycerol ⇌ CMP + Dianteisopentadecanoylphosphatidylglycerophosphate in the cytoplasm. anteisopentadecanoyl-CDPdiacylglycerol:sn-glycerol-3-phosphate 3-phosphatidyltransferase (EC 2.7.8.5), encoded by AAA044O16_AnnotatedGenome.CDS.2431 or AAA044O16_AnnotatedGenome.CDS.1490 or AAA044O16_AnnotatedGenome.CDS.2574.
- CTP + 1,2-dihexadec-9-enoyl-sn-glycerol 3-phosphate ⇌ PPi + CDP-1,2-dihexadec-9-enoylglycerol in the cytoplasm. CDP-diacylglycerol synthetase (n-C16:1) (EC 2.7.7.41), encoded by AAA044O16_AnnotatedGenome.CDS.2398.
- Glycerol-3-phosphate + CDP-1,2-dihexadec-9-enoylglycerol ⇌ CMP + Phosphatidylglycerophosphate dihexadec-9-enoyl in the cytoplasm. Phosphatidylglycerol synthase (n-C16:1) (EC 2.7.8.5), encoded by AAA044O16_AnnotatedGenome.CDS.2431 or AAA044O16_AnnotatedGenome.CDS.1490 or AAA044O16_AnnotatedGenome.CDS.2574.
- CTP + 1,2-diisoheptadecanoyl-sn-glycerol 3-phosphate ⇌ PPi + CDP-1,2-diisoheptadecanoylglycerol in the cytoplasm. isoheptadecanoyl-phosphatidate cytidylyltransferase (EC 2.7.7.41), encoded by AAA044O16_AnnotatedGenome.CDS.2398.
- CDP-1,2-diisoheptadecanoylglycerol + Glycerol-3-phosphate ⇌ CMP + Diisoheptadecanoylphosphatidylglycerophosphate in the cytoplasm. isoheptadecanoyl-CDPdiacylglycerol:sn-glycerol-3-phosphate 3-phosphatidyltransferase (EC 2.7.8.5), encoded by AAA044O16_AnnotatedGenome.CDS.2431 or AAA044O16_AnnotatedGenome.CDS.1490 or AAA044O16_AnnotatedGenome.CDS.2574.

Genes: AAA044O16_AnnotatedGenome.CDS.2398, AAA044O16_AnnotatedGenome.CDS.2431, AAA044O16_AnnotatedGenome.CDS.1490, AAA044O16_AnnotatedGenome.CDS.2574

Subsystem: Glycerolipid and Glycerophospholipid Metabolism in Bacteria